Pentose phosphate pathway in Erysipelotrichaceae nov ERR1203963
Subsystem of AGORA2 Erysipelotrichaceae nov ERR1203963, a genome-scale metabolic model of Erysipelotrichaceae nov ERR1203963, version 2.01. It holds 14 reactions and 20 genes.

- ATP + 2-deoxy-D-ribose => 2-deoxy-D-ribose 5-phosphate(2-) + ADP + proton in the cytosol. Deoxyribokinase (EC 2.7.1.15), encoded by ERR1203963.contigs.RAST.CDS.1801.
- 2-deoxy-D-ribose 5-phosphate(2-) <=> Acetaldehyde + Glyceraldehyde 3-phosphate in the cytosol. 2-Deoxy-D-ribose-5-phosphate acetaldehyde-lyase (EC 4.1.2.4), encoded by ERR1203963.contigs.RAST.CDS.848.
- Glyceraldehyde 3-phosphate + Sedoheptulose 7-phosphate <=> D-Erythrose 4-phosphate + D-Fructose 6-phosphate in the cytosol. Transaldolase (EC 2.2.1.2), encoded by ERR1203963.contigs.RAST.CDS.1082 or ERR1203963.contigs.RAST.CDS.1773 or ERR1203963.contigs.RAST.CDS.1903 or ERR1203963.contigs.RAST.CDS.1468.
- Sedoheptulose 1,7-bisphosphate <=> Dihydroxyacetone phosphate + D-Erythrose 4-phosphate in the cytosol. Sedoheptulose 1,7-bisphosphate D-glyceraldehyde-3-phosphate-lyase (EC 4.1.2.13), encoded by ERR1203963.contigs.RAST.CDS.369.
- D-Erythrose 4-phosphate + D-xylulose 5-phosphate(2-) <=> D-Fructose 6-phosphate + Glyceraldehyde 3-phosphate in the cytosol. Transketolase (EC 2.2.1.1), encoded by ERR1203963.contigs.RAST.CDS.560.
- alpha-D-Ribose 5-phosphate + D-xylulose 5-phosphate(2-) <=> Glyceraldehyde 3-phosphate + Sedoheptulose 7-phosphate in the cytosol. Transketolase (EC 2.2.1.1), encoded by ERR1203963.contigs.RAST.CDS.560.
- ATP + Sedoheptulose 7-phosphate => ADP + proton + Sedoheptulose 1,7-bisphosphate in the cytosol. ATPSedoheptulose 7-phosphate 1-phosphotransferase (EC 2.7.1.11), encoded by ERR1203963.contigs.RAST.CDS.61 or ERR1203963.contigs.RAST.CDS.933 or ERR1203963.contigs.RAST.CDS.758 or ERR1203963.contigs.RAST.CDS.2157 or ERR1203963.contigs.RAST.CDS.2888.
- 2-Deoxy-D-ribose 1-phosphate <=> 2-deoxy-D-ribose 5-phosphate(2-) in the cytosol. 2-Deoxy-D-Ribose 1-Phosphate 1, 5-Phosphomutase Ec:5.4.2.7, encoded by ERR1203963.contigs.RAST.CDS.2450.
- 6-phospho-D-glucono-1,5-lactone + Water => 6-Phospho-D-gluconate + proton in the cytosol. 6-Phosphogluconolactonase (EC 3.1.1.31), encoded by ERR1203963.contigs.RAST.CDS.965 or ERR1203963.contigs.RAST.CDS.1863.
- alpha-D-Ribose 1-phosphate <=> alpha-D-Ribose 5-phosphate in the cytosol. Phosphopentomutase (EC 5.4.2.-, 5.4.2.2, 5.4.2.7), encoded by ERR1203963.contigs.RAST.CDS.2450.
- ATP + alpha-D-Ribose 5-phosphate <=> AMP + proton + 5-Phospho-alpha-D-ribose 1-diphosphate in the cytosol. Phosphoribosylpyrophosphate Synthetase (EC 2.7.6.1), encoded by ERR1203963.contigs.RAST.CDS.1910.
- alpha-D-Ribose 5-phosphate <=> D-ribulose 5-phosphate(2-) in the cytosol. Ribose-5-Phosphate Isomerase (EC 5.3.1.6), encoded by ERR1203963.contigs.RAST.CDS.433.
- D-ribulose 5-phosphate(2-) <=> D-xylulose 5-phosphate(2-) in the cytosol. Ribulose 5-Phosphate 3-Epimerase (EC 5.1.3.1), encoded by ERR1203963.contigs.RAST.CDS.2038 or ERR1203963.contigs.RAST.CDS.513.
- ATP + D-ribose => ADP + proton + alpha-D-Ribose 5-phosphate in the cytosol. Ribokinase (EC 2.7.1.15), encoded by ERR1203963.contigs.RAST.CDS.1801.

Genes: ERR1203963.contigs.RAST.CDS.1801, ERR1203963.contigs.RAST.CDS.848, ERR1203963.contigs.RAST.CDS.369, ERR1203963.contigs.RAST.CDS.61, ERR1203963.contigs.RAST.CDS.933, ERR1203963.contigs.RAST.CDS.758, ERR1203963.contigs.RAST.CDS.2157, ERR1203963.contigs.RAST.CDS.2888, ERR1203963.contigs.RAST.CDS.965, ERR1203963.contigs.RAST.CDS.1863, ERR1203963.contigs.RAST.CDS.2450, ERR1203963.contigs.RAST.CDS.1910, ERR1203963.contigs.RAST.CDS.2038, ERR1203963.contigs.RAST.CDS.513, ERR1203963.contigs.RAST.CDS.433, ERR1203963.contigs.RAST.CDS.1082, ERR1203963.contigs.RAST.CDS.1773, ERR1203963.contigs.RAST.CDS.1903, ERR1203963.contigs.RAST.CDS.1468, ERR1203963.contigs.RAST.CDS.560